Lactobacillus_delbrueckii_subsp_bulgaricus_ATCC_BAA_365 (opencobra/cobratoolbox): Vitamin B12 metabolism
Organism: Lactobacillus delbrueckii
3 reactions and 1 gene.

reaction | equation | compartment | EC | gene rule | PMID
CBIAT: Cobinamide adenyltransferase | ATP + Cobinamide + H+ ⇌ Adenosyl cobinamide + triphosphate(5-) | cytosol | 2.5.1.17 | 321956.5.peg.72 | -
CBLAT: cob(I)alamin adenosyltransferase | ATP + Cob(I)alamin + H+ ⇌ Adenosylcobalamin + triphosphate(5-) | cytosol | 2.5.1.17 | 321956.5.peg.72 | -
CYRDAAT: cob(I)yrinic acid a,c-diamide adenosyltransferase | ATP + Cob(I)yrinate a,c diamide + H+ → Adenosyl cobyrinate diamide + triphosphate(5-) | cytosol | 2.5.1.17 | 321956.5.peg.72 | -